Cardiolipin Biosynthesis CL(8:0/12:0/16:0/a-21:0) (SMP0305004)

Organism: Mus musculus
Category: Metabolite Pathway / Metabolic

Summary:
Cardiolipin (CL) is an important component of the inner mitochondrial membrane where it constitutes about 20% of the total lipid composition. It is essential for the optimal function of numerous enzymes that are involved in mitochondrial energy metabolism (Wikipedia). Cardiolipin biosynthesis occurs mainly in the mitochondria, but there also exists an alternative synthesis route for CDP-diacylglycerol that takes place in the endoplasmic reticulum. This second route may supplement this pathway. All membrane-localized enzymes are coloured dark green in the image. First, dihydroxyacetone phosphate (or glycerone phosphate) from glycolysis is used by the cytosolic enzyme glycerol-3-phosphate dehydrogenase [NAD(+)] to synthesize sn-glycerol 3-phosphate. Second, the mitochondrial outer membrane enzyme glycerol-3-phosphate acyltransferase esterifies an acyl-group to the sn-1 position of sn-glycerol 3-phosphate to form 1-acyl-sn-glycerol 3-phosphate (lysophosphatidic acid or LPA). Third, the enzyme 1-acyl-sn-glycerol-3-phosphate acyltransferase converts LPA into phosphatidic acid (PA or 1,2-diacyl-sn-glycerol 3-phosphate) by esterifying an acyl-group to the sn-2 position of the glycerol backbone. PA is then transferred to the inner mitochondrial membrane to continue cardiolipin synthesis. Fourth, magnesium-dependent phosphatidate cytidylyltransferase catalyzes the conversion of PA into CDP-diacylglycerol. Fifth, CDP-diacylglycerol--glycerol-3-phosphate 3-phosphatidyltransferase synthesizes phosphatidylglycerophosphate (PGP). Sixth, phosphatidylglycerophosphatase and protein-tyrosine phosphatase dephosphorylates PGP to form phosphatidylglycerol (PG). Last, cardiolipin synthase catalyzes the synthesis of cardiolipin by transferring a phosphatidyl group from a second CDP-diacylglycerol to PG. It requires a divalent metal cation cofactor.

References:
PMID 3027100, PMID 3755721, PMID 3015943, PMID 1721057, PMID 16682971, PMID 16141072